Phosphatidylethanolamine Biosynthesis PE(24:1(15Z)/20:1(11Z)) (PW133425)

Organism: Mus musculus
Category: Metabolic
Propagated by homology from PW016752

Description:
Phosphatidylethanolamines (PE) are a class of phospholipids that incorporate a phosphoric acid headgroup into a diacylglycerol backbone. They are the second most abundant phospholipid in eukaryotic cell membranes, and contrary to phosphatidylcholine, it is concentrated with phosphatidylserine in the cell membrane's inner leaflet. In Homo sapiens, there exist two phosphatidylethanolamine biosynthesis pathways. In the visualization, all enzymes that are dark green in colour are membrane-localized. The first pathway synthesizes phosphatidylethanolamine from ethanolamine via the Kennedy pathway. First, the cytosol-localized enzyme choline/ethanolamine kinase catalyzes the conversion of choline into phosphocholine. Second, choline-phosphate cytidylyltransferase, localized to the endoplasmic reticulum membrane, catalyzes the conversion of phosphocholine to CDP-choline. Last, choline/ethanolaminephosphotransferase catalyzes phosphatidylcholine biosynthesis from CDP-choline. It requires either magnesium or manganese ions as cofactors. Phosphatidylethanolamine is also synthesized from phosphatidylserine at the mitochondrial inner membrane by phosphatidylserine decarboxylase. Phosphatidylserine, itself, is synthesized using a base-exchange reaction with phosphatidylcholine. This reaction is catalyzed by phosphatidylserine synthase which is located in the endoplasmic reticulum membrane.

Proteins:
Ethanolamine-phosphate cytidylyltransferase (Pcyt2, Q922E4)

Metabolites:
Adenosine diphosphate; Adenosine triphosphate; Carbon dioxide; CDP-ethanolamine; Choline; Cytidine monophosphate; Cytidine triphosphate; DG(24:1(15Z)/20:1(11Z)/0:0); Ethanolamine; Hydrogen Ion; L-Serine; O-Phosphoethanolamine; PC(24:1(15Z)/20:1(11Z)); PE(24:1(15Z)/20:1(11Z)); Phosphatidylcholine; PS(24:1(15Z)/20:1(11Z)); Pyrophosphate

Reactions among these elements:
1. Ethanolamine + Adenosine triphosphate => O-Phosphoethanolamine + Adenosine diphosphate + Hydrogen Ion; catalyst: Choline/ethanolamine kinase (Chka)
2. Cytidine triphosphate + O-Phosphoethanolamine => Pyrophosphate + CDP-ethanolamine; catalyst: Ethanolamine-phosphate cytidylyltransferase (Pcyt2)
3. CDP-ethanolamine + DG(24:1(15Z)/20:1(11Z)/0:0) => Cytidine monophosphate + PE(24:1(15Z)/20:1(11Z)); catalyst: Choline/ethanolaminephosphotransferase
4. PC(24:1(15Z)/20:1(11Z)) + L-Serine => Choline + PS(24:1(15Z)/20:1(11Z)); catalyst: Phosphatidylserine synthase
5. PS(24:1(15Z)/20:1(11Z)) => PE(24:1(15Z)/20:1(11Z)) + Carbon dioxide; catalyst: Phosphatidylserine decarboxylase